Microbial metabolism in diverse environments - Porphyrobacter sp. LM 6 (part 2 of 2)
KEGG pathway porl01120
Organism: Porphyrobacter sp. LM 6 (Prokaryotes > Bacteria > Alphaproteobacteria > Porphyrobacter)
The steps and any description are KEGG's general ones. This genome's genes are matched to them by orthology.

[Further reactions]
* L-Glutamate <=> L-Glutamine. 2 L-Glutamate + NADP+ <=> L-Glutamine + 2-Oxoglutarate + NADPH + H+ (R00114, EC 1.4.1.13). Catalysed by glutamate synthase (NADPH) large chain: BG023_11570; glutamate synthase (NADPH) small chain: BG023_11569.
* L-Glutamate <=> 2-Oxoglutarate. L-Glutamate + NAD+ + H2O <=> 2-Oxoglutarate + Ammonia + NADH + H+ (R00243, EC 1.4.1.2). Catalysed by glutamate dehydrogenase: BG023_11373.
* 2-Oxoglutarate <=> Succinyl-CoA. 2-Oxoglutarate + CoA + NAD+ <=> Succinyl-CoA + CO2 + NADH + H+ (R08549, EC 1.2.1.105). Catalysed by 2-oxoglutarate dehydrogenase E1 component: BG023_112267; dihydrolipoyl dehydrogenase: BG023_111947, BG023_112270; 2-oxoglutarate dehydrogenase E2 component (dihydrolipoamide succinyltransferase): BG023_112268.
* L-Glutamate <=> L-Glutamyl-tRNA(Glu). tRNA(Glu) + L-Glutamate + ATP <=> L-Glutamyl-tRNA(Glu) + Diphosphate + AMP (R05578, EC 6.1.1.17). Catalysed by glutamyl-tRNA synthetase: BG023_11107, BG023_112005.
* 5-Aminolevulinate <=> Porphobilinogen. 2 5-Aminolevulinate <=> Porphobilinogen + 2 H2O (R00036, EC 4.2.1.24). Catalysed by porphobilinogen synthase: BG023_11453.
* Porphobilinogen <=> Hydroxymethylbilane. 4 Porphobilinogen + H2O <=> Hydroxymethylbilane + 4 Ammonia (R00084, EC 2.5.1.61). Catalysed by hydroxymethylbilane synthase: BG023_112488.
* Hydroxymethylbilane <=> Uroporphyrinogen III. Hydroxymethylbilane <=> Uroporphyrinogen III + H2O (R03165, EC 4.2.1.75). Catalysed by uroporphyrinogen-III synthase: BG023_112487.
* Uroporphyrinogen III <=> Precorrin 2. 2 S-Adenosyl-L-methionine + Uroporphyrinogen III <=> 2 S-Adenosyl-L-homocysteine + Precorrin 2 (R03194, EC 2.1.1.107). Catalysed by uroporphyrin-III C-methyltransferase / precorrin-2 dehydrogenase / sirohydrochlorin ferrochelatase: BG023_111335; uroporphyrin-III C-methyltransferase: BG023_111312.
* Precorrin 2 <=> Sirohydrochlorin. Precorrin 2 + NAD+ <=> Sirohydrochlorin + NADH + H+ (R03947, EC 1.3.1.76). Catalysed by uroporphyrin-III C-methyltransferase / precorrin-2 dehydrogenase / sirohydrochlorin ferrochelatase: BG023_111335.
* Isocitrate <=> Glyoxylate. Isocitrate <=> Succinate + Glyoxylate (R00479, EC 4.1.3.1). Catalysed by isocitrate/methylisocitrate lyase: BG023_111789.
* 3-Phospho-D-glycerate <=> 3-Phosphonooxypyruvate. 3-Phospho-D-glycerate + NAD+ <=> 3-Phosphonooxypyruvate + NADH + H+ (R01513, EC 1.1.1.95). Catalysed by D-3-phosphoglycerate dehydrogenase / 2-oxoglutarate reductase: BG023_111328.
* D-Ribose 5-phosphate <=> 5-Phospho-alpha-D-ribose 1-diphosphate. ATP + D-Ribose 5-phosphate <=> AMP + 5-Phospho-alpha-D-ribose 1-diphosphate (R01049, EC 2.7.6.1). Catalysed by ribose-phosphate pyrophosphokinase: BG023_11205.
* L-Serine <=> O-Acetyl-L-serine. L-Serine + Acetyl-CoA <=> O-Acetyl-L-serine + CoA (R00586, EC 2.3.1.30). Catalysed by serine O-acetyltransferase: BG023_112427.
* Hydrogen sulfide + O-Acetyl-L-serine <=> Acetate + L-Cysteine. O-Acetyl-L-serine + Hydrogen sulfide <=> L-Cysteine + Acetate (R00897, EC 2.5.1.47). Catalysed by cysteine synthase: BG023_111279, BG023_111903.
* L-Serine <=> 5,10-Methylenetetrahydromethanopterin. L-Serine + 5,6,7,8-Tetrahydromethanopterin <=> 5,10-Methylenetetrahydromethanopterin + Glycine + H2O (R09099, EC 2.1.2.1). Catalysed by glycine hydroxymethyltransferase: BG023_111851.
* 2-Phospho-D-glycerate <=> 3-Phospho-D-glycerate (R01518, EC 5.4.2.11). Catalysed by 2,3-bisphosphoglycerate-dependent phosphoglycerate mutase: BG023_11527.
* alpha-D-Glucose 6-phosphate <=> beta-D-Fructose 6-phosphate (R02740, EC 5.3.1.9). Catalysed by glucose-6-phosphate isomerase: BG023_111690.
* 3,4-Dihydroxybenzoate <=> 3-Carboxy-cis,cis-muconate. 3,4-Dihydroxybenzoate + Oxygen <=> 3-Carboxy-cis,cis-muconate (R01631, EC 1.13.11.3). Catalysed by protocatechuate 3,4-dioxygenase, beta subunit: BG023_112436.
* S-(Hydroxymethyl)glutathione <=> S-Formylglutathione. S-(Hydroxymethyl)glutathione + NAD+ <=> S-Formylglutathione + NADH + H+ (R06983, EC 1.1.1.284). Catalysed by S-(hydroxymethyl)glutathione dehydrogenase / alcohol dehydrogenase: BG023_11693, BG023_11956.
* L-Aspartate 4-semialdehyde <=> (2S,4S)-4-Hydroxy-2,3,4,5-tetrahydrodipicolinate. L-Aspartate 4-semialdehyde + Pyruvate <=> (2S,4S)-4-Hydroxy-2,3,4,5-tetrahydrodipicolinate + H2O (R10147, EC 4.3.3.7). Catalysed by 4-hydroxy-tetrahydrodipicolinate synthase: BG023_112232.
* Pimeloyl-CoA <=> 6-Carboxyhex-2-enoyl-CoA. Pimeloyl-CoA + NAD+ <=> 6-Carboxyhex-2-enoyl-CoA + NADH + H+ (R05311, EC 1.3.1.62). Catalysed by pimeloyl-CoA dehydrogenase large subunit: BG023_111168; pimeloyl-CoA dehydrogenase small subunit: BG023_111169.
* 3-Oxopimeloyl-CoA <=> Glutaryl-CoA. 3-Oxopimeloyl-CoA + CoA <=> Glutaryl-CoA + Acetyl-CoA (R05586, EC 2.3.1.16). Catalysed by acetyl-CoA acyltransferase: BG023_11576, BG023_111225.
* Ammonia <=> L-Glutamine. ATP + L-Glutamate + Ammonia <=> ADP + Orthophosphate + L-Glutamine (R00253, EC 6.3.1.2). Catalysed by glutamine synthetase: BG023_111262.
* Acrylic acid <=> Acrylamide. Acrylic acid + Ammonia <=> Acrylamide + H2O (R05551, EC 3.5.1.4). Catalysed by amidase: BG023_112272, BG023_112768.
* 3'-Phosphoadenylyl sulfate <=> Adenylyl sulfate. 3'-Phosphoadenylyl sulfate + H2O <=> Adenylyl sulfate + Orthophosphate (R00508, EC 3.1.3.7). Catalysed by 3'(2'), 5'-bisphosphate nucleotidase: BG023_11252.
* O-Succinyl-L-homoserine + Hydrogen sulfide <=> L-Homocysteine + Succinate (R01288, EC 2.5.1.-). Catalysed by O-succinylhomoserine sulfhydrylase: BG023_112317.
* Methanethiol <=> Dimethyl sulfide. S-Adenosyl-L-methionine + Methanethiol <=> S-Adenosyl-L-homocysteine + Dimethyl sulfide (R11546, EC 2.1.1.334). Catalysed by methanethiol S-methyltransferase: BG023_11651.
* Thiosulfate <=> Sulfite. Thiosulfate + Cyanide ion <=> Sulfite + Thiocyanate (R01931, EC 2.8.1.1). Catalysed by thiosulfate/3-mercaptopyruvate sulfurtransferase: BG023_111314.
* D-Glucose 1-phosphate <=> UDP-glucose. UTP + D-Glucose 1-phosphate <=> Diphosphate + UDP-glucose (R00289, EC 2.7.7.9). Catalysed by UTP--glucose-1-phosphate uridylyltransferase: BG023_11391.
* UDP-glucose <=> UDP-glucuronate. UDP-glucose + H2O + 2 NAD+ <=> UDP-glucuronate + 2 NADH + 2 H+ (R00286, EC 1.1.1.22). Catalysed by UDPglucose 6-dehydrogenase: BG023_112752.
* O-Phospho-L-serine <=> L-Serine. O-Phospho-L-serine + H2O <=> L-Serine + Orthophosphate (R00582, EC 3.1.3.3). Catalysed by phosphoserine phosphatase: BG023_111827.
* Ethanol <=> Acetaldehyde. Ethanol + NADP+ <=> Acetaldehyde + NADPH + H+ (R00746, EC 1.1.1.2). Catalysed by alcohol dehydrogenase (NADP+): BG023_11908.
* Ethanol <=> Acetaldehyde. Ethanol + NAD+ <=> Acetaldehyde + NADH + H+ (R00754, EC 1.1.1.1). Catalysed by S-(hydroxymethyl)glutathione dehydrogenase / alcohol dehydrogenase: BG023_11693, BG023_11956.
* D-Fructose 1-phosphate <=> Glycerone phosphate. D-Fructose 1-phosphate <=> Glycerone phosphate + D-Glyceraldehyde (R02568, EC 4.1.2.13). Catalysed by fructose-bisphosphate aldolase, class I: BG023_111781.
* beta-D-Glucose <=> beta-D-Glucose 6-phosphate. ATP + beta-D-Glucose <=> ADP + beta-D-Glucose 6-phosphate (R01600, EC 2.7.1.2). Catalysed by glucokinase: BG023_111195.
* alpha-D-Glucose <=> alpha-D-Glucose 6-phosphate. ATP + alpha-D-Glucose <=> ADP + alpha-D-Glucose 6-phosphate (R01786, EC 2.7.1.2). Catalysed by glucokinase: BG023_111195.
* D-Glucose 1-phosphate <=> alpha-D-Glucose 6-phosphate (R00959, EC 5.4.2.2). Catalysed by phosphoglucomutase: BG023_11904.
* Delta4-Dafachronic acid <=> (25S)-3-Oxocholest-4-en-26-oyl-CoA. ATP + Delta4-Dafachronic acid + CoA <=> AMP + Diphosphate + (25S)-3-Oxocholest-4-en-26-oyl-CoA (R10770, EC 6.2.1.42). Catalysed by 3-oxocholest-4-en-26-oate---CoA ligase: BG023_11310.
* (25R)-3-Oxocholest-4-en-26-oate <=> (25R)-3-Oxocholest-4-en-26-oyl-CoA. (25R)-3-Oxocholest-4-en-26-oate + ATP + CoA <=> (25R)-3-Oxocholest-4-en-26-oyl-CoA + AMP + Diphosphate (R13461, EC 6.2.1.42). Catalysed by 3-oxocholest-4-en-26-oate---CoA ligase: BG023_11310.
* Pyridoxamine <=> Pyridoxal. Pyridoxamine + H2O + Oxygen <=> Pyridoxal + Ammonia + Hydrogen peroxide (R01710, EC 1.4.3.5). Catalysed by pyridoxamine 5'-phosphate oxidase: BG023_111500, BG023_11500.
* Pyridoxine <=> Pyridoxal. Pyridoxine + Oxygen <=> Pyridoxal + Hydrogen peroxide (R01711, EC 1.4.3.5). Catalysed by pyridoxamine 5'-phosphate oxidase: BG023_111500, BG023_11500.
* L-Homoserine <=> O-Phospho-L-homoserine. ATP + L-Homoserine <=> ADP + O-Phospho-L-homoserine (R01771, EC 2.7.1.39). Catalysed by homoserine kinase type II: BG023_111241.
* O-Phospho-L-homoserine <=> L-Threonine. O-Phospho-L-homoserine + H2O <=> L-Threonine + Orthophosphate (R01466, EC 4.2.3.1). Catalysed by threonine synthase: BG023_111462.
* L-Threonine <=> Glycine. L-Threonine <=> Glycine + Acetaldehyde (R00751, EC 4.1.2.48). Catalysed by threonine aldolase: BG023_11261.
* L-Homoserine <=> L-Aspartate 4-semialdehyde. L-Homoserine + NAD+ <=> L-Aspartate 4-semialdehyde + NADH + H+ (R01773, EC 1.1.1.3). Catalysed by homoserine dehydrogenase: BG023_11212.
* L-Homoserine <=> L-Aspartate 4-semialdehyde. L-Homoserine + NADP+ <=> L-Aspartate 4-semialdehyde + NADPH + H+ (R01775, EC 1.1.1.3). Catalysed by homoserine dehydrogenase: BG023_11212.
* L-Homoserine <=> O-Succinyl-L-homoserine. Succinyl-CoA + L-Homoserine <=> CoA + O-Succinyl-L-homoserine (R01777, EC 2.3.1.46). Catalysed by homoserine O-acetyltransferase/O-succinyltransferase: BG023_11712.
* Testosterone <=> Androstenedione. Testosterone + NAD+ <=> Androstenedione + NADH + H+ (R01836, EC 1.1.1.51). Catalysed by 3(or 17)beta-hydroxysteroid dehydrogenase: BG023_11266, BG023_11268.
* Testosterone <=> Androstenedione. Testosterone + NADP+ <=> Androstenedione + NADPH + H+ (R01838, EC 1.1.1.51). Catalysed by 3(or 17)beta-hydroxysteroid dehydrogenase: BG023_11266, BG023_11268.
* N-Succinyl-LL-2,6-diaminoheptanedioate <=> LL-2,6-Diaminoheptanedioate. N-Succinyl-LL-2,6-diaminoheptanedioate + H2O <=> Succinate + LL-2,6-Diaminoheptanedioate (R02734, EC 3.5.1.18). Catalysed by succinyl-diaminopimelate desuccinylase: BG023_1111.
* LL-2,6-Diaminoheptanedioate <=> meso-2,6-Diaminoheptanedioate (R02735, EC 5.1.1.7). Catalysed by diaminopimelate epimerase: BG023_111610.
* meso-2,6-Diaminoheptanedioate <=> L-Lysine. meso-2,6-Diaminoheptanedioate <=> L-Lysine + CO2 (R00451, EC 4.1.1.20). Catalysed by diaminopimelate decarboxylase: BG023_111336, BG023_112064.
* D-Allose 6-phosphate <=> D-Allulose 6-phosphate (R09030, EC 5.3.1.6). Catalysed by ribose 5-phosphate isomerase B: BG023_111852.
* 3-Hydroxy-3-(4-methylpent-3-en-1-yl)glutaryl-CoA <=> 7-Methyl-3-oxo-6-octenoyl-CoA. 3-Hydroxy-3-(4-methylpent-3-en-1-yl)glutaryl-CoA <=> 7-Methyl-3-oxo-6-octenoyl-CoA + Acetate (R08090, EC 4.1.3.4). Catalysed by hydroxymethylglutaryl-CoA lyase: BG023_112526.
* 7-Methyl-3-oxo-6-octenoyl-CoA <=> 5-Methylhex-4-enoyl-CoA + Acetyl-CoA. 7-Methyl-3-oxo-6-octenoyl-CoA + CoA <=> 5-Methylhex-4-enoyl-CoA + Acetyl-CoA (R08091, EC 2.3.1.16). Catalysed by acetyl-CoA acyltransferase: BG023_11576, BG023_111225.
* (2E)-5-Methylhexa-2,4-dienoyl-CoA <=> 3-Hydroxy-5-methylhex-4-enoyl-CoA. (2E)-5-Methylhexa-2,4-dienoyl-CoA + H2O <=> 3-Hydroxy-5-methylhex-4-enoyl-CoA (R08093, EC 4.2.1.17). Catalysed by enoyl-CoA hydratase: BG023_1174.
* 5-Methyl-3-oxo-4-hexenoyl-CoA <=> 3-Methylcrotonyl-CoA. 5-Methyl-3-oxo-4-hexenoyl-CoA + CoA <=> 3-Methylcrotonyl-CoA + Acetyl-CoA (R08095, EC 2.3.1.16). Catalysed by acetyl-CoA acyltransferase: BG023_11576, BG023_111225.
* O-Phospho-L-serine <=> 3-Phosphonooxypyruvate. O-Phospho-L-serine + 2-Oxoglutarate <=> 3-Phosphonooxypyruvate + L-Glutamate (R04173, EC 2.6.1.52). Catalysed by phosphoserine aminotransferase: BG023_111327.
* 2,3,4,5-Tetrahydrodipicolinate <=> (2S,4S)-4-Hydroxy-2,3,4,5-tetrahydrodipicolinate. 2,3,4,5-Tetrahydrodipicolinate + NAD+ + H2O <=> (2S,4S)-4-Hydroxy-2,3,4,5-tetrahydrodipicolinate + NADH + H+ (R04198, EC 1.17.1.8). Catalysed by 4-hydroxy-tetrahydrodipicolinate reductase: BG023_115.
* 2,3,4,5-Tetrahydrodipicolinate <=> (2S,4S)-4-Hydroxy-2,3,4,5-tetrahydrodipicolinate. 2,3,4,5-Tetrahydrodipicolinate + NADP+ + H2O <=> (2S,4S)-4-Hydroxy-2,3,4,5-tetrahydrodipicolinate + NADPH + H+ (R04199, EC 1.17.1.8). Catalysed by 4-hydroxy-tetrahydrodipicolinate reductase: BG023_115.
* Protoanemonin <=> cis-Acetylacrylate. Protoanemonin + H2O <=> cis-Acetylacrylate (R05510, EC 3.1.1.45). Catalysed by carboxymethylenebutenolidase: BG023_11103, BG023_11433.
* 2,3,4,5-Tetrahydrodipicolinate <=> N-Succinyl-2-L-amino-6-oxoheptanedioate. Succinyl-CoA + 2,3,4,5-Tetrahydrodipicolinate + H2O <=> CoA + N-Succinyl-2-L-amino-6-oxoheptanedioate (R04365, EC 2.3.1.117). Catalysed by 2,3,4,5-tetrahydropyridine-2,6-dicarboxylate N-succinyltransferase: BG023_11954.
* N-Succinyl-LL-2,6-diaminoheptanedioate <=> N-Succinyl-2-L-amino-6-oxoheptanedioate. N-Succinyl-LL-2,6-diaminoheptanedioate + 2-Oxoglutarate <=> N-Succinyl-2-L-amino-6-oxoheptanedioate + L-Glutamate (R04475, EC 2.6.1.17). Catalysed by acetylornithine/N-succinyldiaminopimelate aminotransferase: BG023_11180.
* cis-4-Carboxymethylenebut-2-en-4-olide <=> 2-Maleylacetate. cis-4-Carboxymethylenebut-2-en-4-olide + H2O <=> 2-Maleylacetate (R03893, EC 3.1.1.45). Catalysed by carboxymethylenebutenolidase: BG023_11103, BG023_11433.
* 1,2-Dichloroethane <=> 2-Chloroethanol. 1,2-Dichloroethane + H2O <=> 2-Chloroethanol + Hydrochloric acid (R05284, EC 3.8.1.5). Catalysed by haloalkane dehalogenase: BG023_111985.
* Chloroacetic acid <=> Glycolate. Chloroacetic acid + H2O <=> Glycolate + Hydrochloric acid (R05287, EC 3.8.1.2). Catalysed by 2-haloacid dehalogenase: BG023_111783.
* trans-1,3-Dichloropropene <=> trans-3-Chloro-2-propene-1-ol. trans-1,3-Dichloropropene + H2O <=> trans-3-Chloro-2-propene-1-ol + Hydrochloric acid (R05367, EC 3.8.1.5). Catalysed by haloalkane dehalogenase: BG023_111985.
* trans-3-Chloro-2-propene-1-ol <=> trans-3-Chloroallyl aldehyde. trans-3-Chloro-2-propene-1-ol + NAD+ <=> trans-3-Chloroallyl aldehyde + NADH + H+ (R05233, EC 1.1.1.1). Catalysed by S-(hydroxymethyl)glutathione dehydrogenase / alcohol dehydrogenase: BG023_11693, BG023_11956.
* cis-1,3-Dichloropropene <=> cis-3-Chloro-2-propene-1-ol. cis-1,3-Dichloropropene + H2O <=> cis-3-Chloro-2-propene-1-ol + Hydrochloric acid (R05368, EC 3.8.1.5). Catalysed by haloalkane dehalogenase: BG023_111985.
* cis-3-Chloro-2-propene-1-ol <=> cis-3-Chloroallyl aldehyde. cis-3-Chloro-2-propene-1-ol + NAD+ <=> cis-3-Chloroallyl aldehyde + NADH + H+ (R05234, EC 1.1.1.1). Catalysed by S-(hydroxymethyl)glutathione dehydrogenase / alcohol dehydrogenase: BG023_11693, BG023_11956.
* 1,3,4,6-Tetrachloro-1,4-cyclohexadiene <=> 2,4,5-Trichloro-2,5-cyclohexadiene-1-ol. 1,3,4,6-Tetrachloro-1,4-cyclohexadiene + H2O <=> 2,4,5-Trichloro-2,5-cyclohexadiene-1-ol + Hydrochloric acid (R05369, EC 3.8.1.5). Catalysed by haloalkane dehalogenase: BG023_111985.
* 2,4,5-Trichloro-2,5-cyclohexadiene-1-ol <=> 2,5-Dichloro-2,5-cyclohexadiene-1,4-diol. 2,4,5-Trichloro-2,5-cyclohexadiene-1-ol + H2O <=> 2,5-Dichloro-2,5-cyclohexadiene-1,4-diol + Hydrochloric acid (R05370, EC 3.8.1.5). Catalysed by haloalkane dehalogenase: BG023_111985.
* Benzoylacetyl-CoA <=> Benzoyl-CoA. Benzoylacetyl-CoA + CoA <=> Benzoyl-CoA + Acetyl-CoA (R05506, EC 2.3.1.16). Catalysed by acetyl-CoA acyltransferase: BG023_11576, BG023_111225.
* Phenylpropanoate <=> cis-3-(Carboxy-ethyl)-3,5-cyclo-hexadiene-1,2-diol. Phenylpropanoate + Oxygen + NADH + H+ <=> cis-3-(Carboxy-ethyl)-3,5-cyclo-hexadiene-1,2-diol + NAD+ (R06782, EC 1.14.12.19). Catalysed by 3-phenylpropionate/trans-cinnamate dioxygenase ferredoxin reductase component: BG023_11372.
* cis-2-Chloro-4-carboxymethylenebut-2-en-1,4-olide <=> 2-Chloromaleylacetate. cis-2-Chloro-4-carboxymethylenebut-2-en-1,4-olide + H2O <=> 2-Chloromaleylacetate (R05511, EC 3.1.1.45). Catalysed by carboxymethylenebutenolidase: BG023_11103, BG023_11433.
* trans-4-Carboxymethylenebut-2-en-4-olide <=> 2-Maleylacetate. trans-4-Carboxymethylenebut-2-en-4-olide + H2O <=> 2-Maleylacetate (R06838, EC 3.1.1.45). Catalysed by carboxymethylenebutenolidase: BG023_11103, BG023_11433.
* Urea-1-carboxylate <=> CO2. Urea-1-carboxylate + H2O <=> 2 CO2 + 2 Ammonia (R00005, EC 3.5.1.54). Catalysed by allophanate hydrolase: BG023_112512.
* Limonene-1,2-epoxide <=> Limonene-1,2-diol. Limonene-1,2-epoxide + H2O <=> Limonene-1,2-diol (R05784, EC 3.3.2.8). Catalysed by limonene-1,2-epoxide hydrolase: BG023_11298.
* 2,5-Dichloro-carboxymethylenebut-2-en-4-olide <=> 2,5-Dichloro-4-oxohex-2-enedioate. 2,5-Dichloro-carboxymethylenebut-2-en-4-olide + H2O <=> 2,5-Dichloro-4-oxohex-2-enedioate (R06835, EC 3.1.1.45). Catalysed by carboxymethylenebutenolidase: BG023_11103, BG023_11433.
* 1-Hydroxymethylnaphthalene <=> 1-Naphthaldehyde. 1-Hydroxymethylnaphthalene + NAD+ <=> 1-Naphthaldehyde + NADH + H+ (R06917, EC 1.1.1.1). Catalysed by S-(hydroxymethyl)glutathione dehydrogenase / alcohol dehydrogenase: BG023_11693, BG023_11956.
* (2-Naphthyl)methanol <=> 2-Naphthaldehyde. (2-Naphthyl)methanol + NAD+ <=> 2-Naphthaldehyde + NADH + H+ (R06927, EC 1.1.1.1). Catalysed by S-(hydroxymethyl)glutathione dehydrogenase / alcohol dehydrogenase: BG023_11693, BG023_11956.
* 2-Phenylacetamide <=> Phenylacetic acid. 2-Phenylacetamide + H2O <=> Phenylacetic acid + Ammonia (R02540, EC 3.5.1.4). Catalysed by amidase: BG023_112272, BG023_112768.
* Phenylacetonitrile <=> Phenylacetic acid. Phenylacetonitrile + 2 H2O <=> Phenylacetic acid + Ammonia (R07855, EC 3.5.5.1). Catalysed by nitrilase: BG023_112172.
* beta-1,2,3,4,5,6-Hexachlorocyclohexane <=> beta-2,3,4,5,6-Pentachlorocyclohexanol. beta-1,2,3,4,5,6-Hexachlorocyclohexane + H2O <=> beta-2,3,4,5,6-Pentachlorocyclohexanol + Hydrochloric acid (R07669, EC 3.8.1.5). Catalysed by haloalkane dehalogenase: BG023_111985.
* beta-2,3,4,5,6-Pentachlorocyclohexanol <=> beta-2,3,5,6-Tetrachloro-1,4-cyclohexanediol. beta-2,3,4,5,6-Pentachlorocyclohexanol + H2O <=> beta-2,3,5,6-Tetrachloro-1,4-cyclohexanediol + Hydrochloric acid (R07670, EC 3.8.1.5). Catalysed by haloalkane dehalogenase: BG023_111985.
* Benzonitrile <=> Benzoate. Benzonitrile + 2 H2O <=> Benzoate + Ammonia (R05591, EC 3.5.5.1). Catalysed by nitrilase: BG023_112172.
* Benzamide <=> Benzoate. Benzamide + H2O <=> Benzoate + Ammonia (R05590, EC 3.5.1.4). Catalysed by amidase: BG023_112272, BG023_112768.
* Trinitrotoluene <=> 4-Hydroxylamino-2,6-dinitrotoluene. Trinitrotoluene + 2 NADPH + 2 H+ <=> 4-Hydroxylamino-2,6-dinitrotoluene + 2 NADP+ + H2O (R08014, EC 1.-.-.-). Catalysed by N-ethylmaleimide reductase: BG023_112821.
* Trinitrotoluene <=> 4-Hydroxylamino-2,6-dinitrotoluene. Trinitrotoluene + 2 NADH + 2 H+ <=> 4-Hydroxylamino-2,6-dinitrotoluene + 2 NAD+ + H2O (R08017, EC 1.-.-.-). Catalysed by N-ethylmaleimide reductase: BG023_112821.
* Trinitrotoluene <=> 2-Hydroxylamino-4,6-dinitrotoluene. Trinitrotoluene + 2 NADH + 2 H+ <=> 2-Hydroxylamino-4,6-dinitrotoluene + 2 NAD+ + H2O (R08042, EC 1.-.-.-). Catalysed by N-ethylmaleimide reductase: BG023_112821.
* 5-Fluoromuconolactone <=> 2-Maleylacetate. 5-Fluoromuconolactone + H2O <=> 2-Maleylacetate + Hydrofluoric acid (R08120, EC 3.1.1.45). Catalysed by carboxymethylenebutenolidase: BG023_11103, BG023_11433.
* 4-Fluoromuconolactone <=> 2-Maleylacetate. 4-Fluoromuconolactone + H2O <=> 2-Maleylacetate + Hydrofluoric acid (R08121, EC 3.1.1.45). Catalysed by carboxymethylenebutenolidase: BG023_11103, BG023_11433.
* 2,3,5-Trichlorodienelactone <=> 2,3,5-Trichloromaleylacetate. 2,3,5-Trichlorodienelactone + H2O <=> 2,3,5-Trichloromaleylacetate (R09136, EC 3.1.1.45). Catalysed by carboxymethylenebutenolidase: BG023_11103, BG023_11433.
* 3-Chloro-2-methyldienelactone <=> 3-Chloro-2-methylmaleylacetate. 3-Chloro-2-methyldienelactone + H2O <=> 3-Chloro-2-methylmaleylacetate (R09220, EC 3.1.1.45). Catalysed by carboxymethylenebutenolidase: BG023_11103, BG023_11433.
* 2-Chloro-5-methyl-cis-dienelactone <=> 2-Chloro-5-methylmaleylacetate. 2-Chloro-5-methyl-cis-dienelactone + H2O <=> 2-Chloro-5-methylmaleylacetate (R09222, EC 3.1.1.45). Catalysed by carboxymethylenebutenolidase: BG023_11103, BG023_11433.
* (4S)-Limonene-1,2-epoxide <=> (1R,2R,4S)-Limonene-1,2-diol. (4S)-Limonene-1,2-epoxide + H2O <=> (1R,2R,4S)-Limonene-1,2-diol (R09387, EC 3.3.2.8). Catalysed by limonene-1,2-epoxide hydrolase: BG023_11298.
* Epiandrosterone <=> 5alpha-Androstane-3,17-dione. Epiandrosterone + NAD+ <=> 5alpha-Androstane-3,17-dione + NADH + H+ (R09956, EC 1.1.1.51). Catalysed by 3(or 17)beta-hydroxysteroid dehydrogenase: BG023_11266, BG023_11268.
* Dehydroepiandrosterone <=> 5-Androstene-3,17-dione. Dehydroepiandrosterone + NAD+ <=> 5-Androstene-3,17-dione + NADH + H+ (R09957, EC 1.1.1.51). Catalysed by 3(or 17)beta-hydroxysteroid dehydrogenase: BG023_11266, BG023_11268.
* Methanesulfonic acid <=> Sulfite. Methanesulfonic acid + Reduced FMN + Oxygen <=> FMN + Sulfite + H2O + Formaldehyde (R10206, EC 1.14.14.34, 1.14.14.5). Catalysed by FMN reductase: BG023_111159.
* 3,24-Dioxocholest-4-en-26-oyl-CoA <=> 3-Oxochol-4-en-24-oyl-CoA. 3,24-Dioxocholest-4-en-26-oyl-CoA + CoA <=> 3-Oxochol-4-en-24-oyl-CoA + Propanoyl-CoA (R13467, EC 2.3.1.16). Catalysed by acetyl-CoA acyltransferase: BG023_11576, BG023_111225.
* 3,22-Dioxochol-4-en-24-oyl-CoA <=> 3-Oxopregnene-20-carboxyl-CoA. 3,22-Dioxochol-4-en-24-oyl-CoA + CoA <=> 3-Oxopregnene-20-carboxyl-CoA + Acetyl-CoA (R13471, EC 2.3.1.16). Catalysed by acetyl-CoA acyltransferase: BG023_11576, BG023_111225.
* 3-[(3aS,4S,5R,7aS)-5-Hydroxy-7a-methyl-1-oxooctahydro-1H-inden-4-yl]-3-oxopropanoyl-CoA <=> (3aS,4S,5R,7aS)-5-Hydroxy-7a-methyl-1-oxooctahydro-1H-indene-4-carboxyl-CoA + Acetyl-CoA. 3-[(3aS,4S,5R,7aS)-5-Hydroxy-7a-methyl-1-oxooctahydro-1H-inden-4-yl]-3-oxopropanoyl-CoA + CoA <=> (3aS,4S,5R,7aS)-5-Hydroxy-7a-methyl-1-oxooctahydro-1H-indene-4-carboxyl-CoA + Acetyl-CoA (R13479, EC 2.3.1.16). Catalysed by acetyl-CoA acyltransferase: BG023_11576, BG023_111225.
* 9-Carboxy-6-methyl-3,7-dioxononanoyl-CoA <=> 7-Carboxy-4-methyl-5-oxoheptanoyl-CoA. 9-Carboxy-6-methyl-3,7-dioxononanoyl-CoA + CoA <=> 7-Carboxy-4-methyl-5-oxoheptanoyl-CoA + Acetyl-CoA (R13483, EC 2.3.1.16). Catalysed by acetyl-CoA acyltransferase: BG023_11576, BG023_111225.
* Guanidine <=> Carboxyguanidine. ATP + Guanidine + HCO3- <=> ADP + Orthophosphate + Carboxyguanidine (R13626, EC 6.3.4.26). Catalysed by urea/guanidine carboxylase: BG023_112513.
* Carboxyguanidine <=> Urea-1-carboxylate. Carboxyguanidine + H2O <=> Urea-1-carboxylate + Ammonia (R13628, EC 3.5.1.140). Catalysed by carboxyguanidine deiminase: BG023_112515; carboxyguanidine deiminase: BG023_112514.

[Other genes on the map]
* BG023_1148: alpha-methylacyl-CoA racemase [K01796; EC 5.1.99.4]
* BG023_111277: ferredoxin, 2Fe-2S [K04755]

[Modules complete in this genome]
* Pentose phosphate pathway, non-oxidative phase, fructose-6P => ribose-5P (M00007)
* Entner-Doudoroff pathway, glucose-6P => glyceraldehyde-3P + pyruvate (M00008)
* CAM (Crassulacean acid metabolism), dark (M00168)
* CAM (Crassulacean acid metabolism), light (M00169)
